Lactobacillus reuteri MM2-3 (Tjmoutinho/Lactobacillus): Streptomycin biosynthesis
Organism: Limosilactobacillus reuteri MM2-3
5 reactions and 6 genes.
The model file names no subsystems; reactions are grouped by the subsystem or pathway that their identifiers have in BiGG, VMH, KEGG or MetaCyc, so a group may be only a fragment of its pathway.

1. dTDPglucose 4,6-hydro-lyase (rxn01997_c), EC 4.2.1.46
   dTDPglucose => H2O + dTDP-4-oxo-6-deoxy-D-glucose  (cytosol)
   Genes: 585517_._3_._peg_._1480

2. 1D-myo-Inositol 3-phosphate phosphohydrolase (rxn00883_c), EC 3.1.3.25
   H2O + Inositol 3-phosphate => Phosphate + L-Inositol  (cytosol)
   Genes: 585517_._3_._peg_._1280

3. ATP:streptomycin 6-phosphotransferase (rxn01593_c), EC 2.7.1.72
   ATP + Streptomycin <=> ADP + Streptomycin 6-phosphate  (cytosol)
   Genes: 585517_._3_._peg_._1684 or 585517_._3_._peg_._694

4. ATP:D-glucose 6-phosphotransferase (rxn00216_c), EC 2.7.1.1, 2.7.1.2
   ATP + D-Glucose <=> ADP + H+ + D-glucose-6-phosphate  (cytosol)
   Genes: 585517_._3_._peg_._1764

5. dTDP-6-deoxy-L-mannose:NADP+ 4-oxidoreductase (rxn02003_c), EC 1.1.1.133
   NADP + dTDP-rhamnose <=> NADPH + H+ + dTDP-4-oxo-L-rhamnose  (cytosol)
   Genes: 585517_._3_._peg_._1479 or 585517_._3_._peg_._1479

Genes: 585517_._3_._peg_._1480, 585517_._3_._peg_._1280, 585517_._3_._peg_._1684, 585517_._3_._peg_._694, 585517_._3_._peg_._1764, 585517_._3_._peg_._1479